L-valine degradation II in an organism or community that the file does not name
Subsystem of Rectum.out.p_ctg.gfa.seq.fa.len.linear.fa.bin.1271 (ParkinsonLab/ChickenGIT_modeling), a genome-scale metabolic model of an organism or community that the file does not name. It holds 17 reactions and 1 gene.

- NAD + Ethanol <=> H+ + Acetaldehyde + NADH in the cytosol. Ethanol:NAD+ oxidoreductase (EC 1.1.1.1), encoded by sequence_1_1244311_1241732. KEGG R00754; MetaNetX MNXR95725.
- NAD + Glycerol <=> H+ + NADH + D-Glyceraldehyde in the cytosol. Glycerol:NAD+ oxidoreductase (EC 1.1.1.1), encoded by sequence_1_1244311_1241732. KEGG R01036; MetaNetX MNXR95709.
- NAD + Retinol <=> H+ + NADH + Retinal in the cytosol. Retinol:NAD+ oxidoreductase (EC 1.1.1.1), encoded by sequence_1_1244311_1241732. KEGG R02124; MetaNetX MNXR103439.
- H+ + NADH + Propanal <=> NAD + Optal in the cytosol. Propane-1,3-diol:NAD+ 1-oxidoreductase (EC 1.1.1.1), encoded by sequence_1_1244311_1241732. KEGG R02377; MetaNetX MNXR95727.
- NAD + 2-phenylethanol <=> H+ + NADH + alpha-Tolualdehyde in the cytosol. Phenylethylalcohol:NAD+ oxidoreductase (EC 1.1.1.1), encoded by sequence_1_1244311_1241732. KEGG R02611; MetaNetX MNXR95722.
- NAD + Tyrosol <=> H+ + NADH + 4-Hydroxyphenylacetaldehyde in the cytosol. 4-Hydroxyphenylethanol:NAD+ oxidoreductase (EC 1.1.1.1), encoded by sequence_1_1244311_1241732. KEGG R04304; MetaNetX MNXR108795.
- NAD + 5beta-Cholestane-3alpha,7alpha,26-triol <=> H+ + NADH + 3alpha,7alpha-Dihydroxy-5beta-cholestan-26-al in the cytosol. rxn03282 (EC 1.1.1.1), encoded by sequence_1_1244311_1241732. KEGG R04805; MetaNetX MNXR109129.
- NAD + 3,4-Dihydroxyphenylethyleneglycol <=> H+ + NADH + 3,4-Dihydroxymandelaldehyde in the cytosol. 3,4-Dihydroxyphenylethyleneglycol:NAD+ oxidoreductase (EC 1.1.1.1), encoded by sequence_1_1244311_1241732. KEGG R04880; MetaNetX MNXR94833.
- NAD + Isoamyl alcohol <=> H+ + NADH + 3-Methylbutanal in the cytosol. 3-Methylbutanol:NAD(P) oxidoreductase (EC 1.1.1.1), encoded by sequence_1_1244311_1241732. MetaNetX MNXR95720.
- NAD + 1-Naphthalenemethanol <=> H+ + NADH + 1-Naphthaldehyde in the cytosol. 1-hydroxymethylnaphthalene:NAD+ oxidoreductase (EC 1.1.1.1), encoded by sequence_1_1244311_1241732. KEGG R06917; MetaNetX MNXR110642.
- NAD + (2-Naphthyl)methanol <=> H+ + NADH + 2-Naphthaldehyde in the cytosol. (2-naphthyl)methanol:NAD+ oxidoreductase (EC 1.1.1.1), encoded by sequence_1_1244311_1241732. KEGG R06927; MetaNetX MNXR110652.
- H+ + NADH + Chloral hydrate => H2O + NAD + Trichloroethanol in the cytosol. Trichloroethanol:NAD+ oxidoreductase (EC 1.1.1.1), encoded by sequence_1_1244311_1241732. KEGG R07105; MetaNetX MNXR110813.
- H+ + NADH + Aldophosphamide <=> NAD + Alcophosphamide in the cytosol. alcophosphamide:NAD+ oxidoreductase (EC 1.1.1.1), encoded by sequence_1_1244311_1241732. KEGG R08281; MetaNetX MNXR111836.
- NAD + 2-Phenyl-1,3-propanediol monocarbamate <=> H+ + NADH + 3-Carbamoyl-2-phenylpropionaldehyde in the cytosol. 2-phenyl-1,3-propanediol monocarbamate:NAD+ oxidoreductase (EC 1.1.1.1), encoded by sequence_1_1244311_1241732. KEGG R08306; MetaNetX MNXR111858.
- NAD + 4-Hydroxy-5-phenyltetrahydro-1,3-oxazin-2-one <=> H+ + NADH + 5-Phenyl-1,3-oxazinane-2,4-dione in the cytosol. 4-hydroxy-5-phenyltetrahydro-1,3-oxazin-2-one:NAD+ oxidoreductase (EC 1.1.1.1), encoded by sequence_1_1244311_1241732. KEGG R08310; MetaNetX MNXR111862.
- NAD + trans-3-Chloro-2-propene-1-ol <=> H+ + NADH + 3-Chloroallyl aldehyde in the cytosol. trans-3-Chloro-2-propene-1-ol:NAD+ oxidoreductase (EC 1.1.1.1), encoded by sequence_1_1244311_1241732. KEGG R05233; MetaNetX MNXR109409.
- NAD + cis-3-Chloro-2-propene-1-ol <=> H+ + NADH + cis-3-Chloroallyl aldehyde in the cytosol. cis-3-Chloro-2-propene-1-ol:NAD+ oxidoreductase (EC 1.1.1.1), encoded by sequence_1_1244311_1241732. KEGG R05234; MetaNetX MNXR109410.